One subsystem of iCHO2101 (LewisLabUCSD/iCHO3K), a genome-scale metabolic model of an organism or community that the file does not name: 1471 reactions and 227 genes (part 9 of 9).

reaction | equation | compartment | EC | gene rule | PMID
blood group intracellular transport | IV3-a-Neu5Ac,III4-a-Fuc-Lc4Cer [extracellular space] <-> IV3-a-Neu5Ac,III4-a-Fuc-Lc4Cer [cytosol] | several | - | - | -
blood group intracellular transport | Ley glycolipid [extracellular space] <-> Ley glycolipid [cytosol] | several | - | - | -
blood group intracellular transport | V3Fuc,III3Fuc-nLc6Cer [extracellular space] <-> V3Fuc,III3Fuc-nLc6Cer [cytosol] | several | - | - | -
blood group intracellular transport | (Gal)4 (Glc)1 (GlcNAc)3 (LFuc)3 (Cer)1 [extracellular space] <-> (Gal)4 (Glc)1 (GlcNAc)3 (LFuc)3 (Cer)1 [cytosol] | several | - | - | -
blood group intracellular transport | (Gal)3 (Glc)1 (GlcNAc)2 (LFuc)3 (Cer)1 [extracellular space] <-> (Gal)3 (Glc)1 (GlcNAc)2 (LFuc)3 (Cer)1 [cytosol] | several | - | - | -
blood group intracellular transport | Leb glycolipid [extracellular space] <-> Leb glycolipid [cytosol] | several | - | - | -
blood group intracellular transport | Lacto-N-fucopentaosyl III ceramide [extracellular space] <-> Lacto-N-fucopentaosyl III ceramide [cytosol] | several | - | - | -
blood group intracellular transport | (Gal)3 (Glc)1 (GlcNAc)1 (LFuc)2 (Cer)1 [extracellular space] <-> (Gal)3 (Glc)1 (GlcNAc)1 (LFuc)2 (Cer)1 [cytosol] | several | - | - | -
fucgalgbside hs transport | fucosyl galactosylgloboside [cytosol] <-> fucosyl galactosylgloboside [extracellular space] | several | - | - | -
galacglcgalgbside hs transport | Gal-GlcNAc-Gal globoside [cytosol] <-> Gal-GlcNAc-Gal globoside [extracellular space] | several | - | - | -
blood group intracellular transport | (Gal)3 (Glc)1 (GlcNAc)1 (LFuc)1 (Cer)1 [extracellular space] <-> (Gal)3 (Glc)1 (GlcNAc)1 (LFuc)1 (Cer)1 [cytosol] | several | - | - | -
blood group intracellular transport | (Gal)4 (Glc)1 (GlcNAc)2 (LFuc)1 (Cer)1 [extracellular space] <-> (Gal)4 (Glc)1 (GlcNAc)2 (LFuc)1 (Cer)1 [cytosol] | several | - | - | -
blood group intracellular transport | (Gal)6 (Glc)1 (GlcNAc)3 (LFuc)2 (Cer)1 [extracellular space] <-> (Gal)6 (Glc)1 (GlcNAc)3 (LFuc)2 (Cer)1 [cytosol] | several | - | - | -
galgalgalthcrm hs transport | Gal-Gal-Gal-Gal-Gal-Glc-Cer [cytosol] <-> Gal-Gal-Gal-Gal-Gal-Glc-Cer [extracellular space] | several | - | - | -
globoside transport | globoside [cytosol] <-> globoside [extracellular space] | several | - | - | -
gd1b2 hs transport | GD1beta [cytosol] <-> GD1beta [extracellular space] | several | - | - | -
gd1c hs transport | GD1c [cytosol] <-> GD1c [extracellular space] | several | - | - | -
glucose transport via membrane vesicle | D-glucose [endoplasmic reticulum] -> D-glucose [extracellular space] | several | - | - | -
L-glycerate export | (S)-Glycerate [cytosol] -> (S)-Glycerate [extracellular space] | several | - | - | -
gp1calpha hs transport | GP1c alpha [cytosol] <-> GP1c alpha [extracellular space] | several | - | - | -
gp1c hs transport | GP1c [cytosol] <-> GP1c [extracellular space] | several | - | - | -
gq1balpha hs transport | GQ1balpha [cytosol] <-> GQ1balpha [extracellular space] | several | - | - | -
gq1b hs transport | GQ1b [cytosol] <-> GQ1b [extracellular space] | several | - | - | -
gt1a hs transport | GT1a [cytosol] <-> GT1a [extracellular space] | several | - | - | -
hydrogen peroxide transport via diffusion | Hydrogen peroxide [extracellular space] <-> Hydrogen peroxide [cytosol] | several | - | - | -
xenobiotic transport | Umbelliferone; 7-Hydroxy-2H-1-Benzopyran-2-one [extracellular space] <-> Umbelliferone; 7-Hydroxy-2H-1-Benzopyran-2-one [cytosol] | several | - | - | -
hydroxylated estrogen derivative transport | 4,17 dihydroxy estradiol [cytosol] <-> 4,17 dihydroxy estradiol [extracellular space] | several | - | - | -
fatty acid transport via diffusion | Cerotate;hexacosanoate (n-C26:0) [extracellular space] <-> Cerotate;hexacosanoate (n-C26:0) [cytosol] | several | - | - | -
hydroxyphenylacetate transport via diffusion | 4-hydroxyphenylacetate [cytosol] <-> 4-hydroxyphenylacetate [extracellular space] | several | - | - | -
fatty acid transport via diffusion | margarate [extracellular space] <-> margarate [cytosol] | several | - | - | -
heparan sulfate transport, golgi to extracellular | heparan sulfate proteoglycan [Golgi apparatus] -> heparan sulfate proteoglycan [extracellular space] | several | - | - | -
xenobiotic transport | 6 alpha hydroxy taxol/ 6 alpha hydroxy paclitaxel [extracellular space] <-> 6 alpha hydroxy taxol/ 6 alpha hydroxy paclitaxel [cytosol] | several | - | - | -
L-iduronate transport, extracellular | L-iduronate [extracellular space] <-> L-iduronate [cytosol] | several | - | - | -
keratan sulfate II (core2) transport, golgi to extracellular | keratan sulfate II (core 2-linked) [Golgi apparatus] -> keratan sulfate II (core 2-linked) [extracellular space] | several | - | - | -
keratan sulfate II (core4) transport, golgi to extracellular | keratan sulfate II (core 4-linked) [Golgi apparatus] -> keratan sulfate II (core 4-linked) [extracellular space] | several | - | - | -
keratan sulfate I transport, golgi to extracellular | keratan sulfate I [Golgi apparatus] -> keratan sulfate I [extracellular space] | several | - | - | -
lactose transport from Golgi to extracellular (via vesicle) | Lactose [Golgi apparatus] -> Lactose [extracellular space] | several | - | - | -
SameRxns039 | Lactose [cytosol] <-> Lactose [extracellular space] | several | - | - | -
leukotriene A4 transport | leukotriene A4(1-) [extracellular space] <-> leukotriene A4(1-) [cytosol] | several | - | - | -
leukotriene D4 transport | leukotriene D4(1-) [extracellular space] <-> leukotriene D4(1-) [cytosol] | several | - | - | -
leukotriene E4 transport | leukotriene E4(1-) [extracellular space] <-> leukotriene E4(1-) [cytosol] | several | - | - | -
xenobiotic transport | limonene [extracellular space] <-> limonene [cytosol] | several | - | - | -
fatty acid transport via diffusion | linoelaidic acid (all trans C18:2) [extracellular space] <-> linoelaidic acid (all trans C18:2) [cytosol] | several | - | - | -
lysophosphatidylcholine transport | lysophosphatidylcholine [extracellular space] <-> lysophosphatidylcholine [cytosol] | several | - | - | -
monoacylglycerol 2 transport | monoacylglycerol 2 [extracellular space] <-> monoacylglycerol 2 [cytosol] | several | - | - | -
Transport of L-malate | (S)-malate(2-) [extracellular space] <-> (S)-malate(2-) [cytosol] | several | - | - | -
Methanol diffusion | methanol [extracellular space] <-> methanol [cytosol] | several | - | - | -
metanephrine secretion via secretory vesicle (ATP driven) | H2O [cytosol] + ATP(4-) [cytosol] + Metanephrine [cytosol] -> H+ [cytosol] + ADP(3-) [cytosol] + phosphate [cytosol] + Metanephrine [extracellular space] | several | - | - | -
3-mercaptolactate-cysteine disulfide transport, extracellular | 3-mercaptolactate-cysteine disulfide [cytosol] -> 3-mercaptolactate-cysteine disulfide [extracellular space] | several | - | - | -
Methylglyoxal transport (cytosol to extracellular) | methylglyoxal [cytosol] -> methylglyoxal [extracellular space] | several | - | - | -
n2m2nmasn transport, Golgi to extracellular | N-Acetyl-beta-D-glucosaminyl-1,2-alpha-D-mannosyl-1,3-(N-acetyl-beta-D-glucosaminyl-1,2-alpha-D-mannosyl-1,6)-(N-acetyl-beta-D-glucosaminyl-1,4)-beta-D-mannosyl-1,4-N-acetyl-beta-D-glucosaminyl-R [Golgi apparatus] -> N-Acetyl-beta-D-glucosaminyl-1,2-alpha-D-mannosyl-1,3-(N-acetyl-beta-D-glucosaminyl-1,2-alpha-D-mannosyl-1,6)-(N-acetyl-beta-D-glucosaminyl-1,4)-beta-D-mannosyl-1,4-N-acetyl-beta-D-glucosaminyl-R [extracellular space] | several | - | - | -
xenobiotic transport | Nifedipine c [extracellular space] <-> Nifedipine c [cytosol] | several | - | - | -
NODe | Nitric oxide [cytosol] <-> Nitric oxide [extracellular space] | several | - | - | -
xenobiotic transport | naphthalene [extracellular space] <-> naphthalene [cytosol] | several | - | - | -
norepinephrine sulfate transport (diffusion) | Sulfate derivative of norepinephrine [cytosol] -> Sulfate derivative of norepinephrine [extracellular space] | several | - | - | -
superoxide anion transport via diffusion (extracellular) | superoxide [cytosol] <-> superoxide [extracellular space] | several | - | - | -
o2 transport (diffusion) | O2 [extracellular space] <-> O2 [cytosol] | several | - | - | -
oagd3 hs transport | 9-O-Acetylated GD3 [cytosol] <-> 9-O-Acetylated GD3 [extracellular space] | several | - | - | -
oagt3 hs transport | 9-O-Acetylated GT3 [cytosol] <-> 9-O-Acetylated GT3 [extracellular space] | several | - | - | -
Octanoate transport via diffusion | octanoate (n-C8:0) [extracellular space] <-> octanoate (n-C8:0) [cytosol] | several | - | - | -
xenobiotic transport | Omeprazole c [extracellular space] <-> Omeprazole c [cytosol] | several | - | - | -
xenobiotic transport | naphthalene epoxide [extracellular space] <-> naphthalene epoxide [cytosol] | several | - | - | -
1-alkyl 2-acteylglycerol 3-phosphocholine transport | 1-alkyl 2-acteylglycerol 3-phosphocholine [extracellular space] <-> 1-alkyl 2-acteylglycerol 3-phosphocholine [cytosol] | several | - | - | -
xenobiotic transport | perillyl alcohol [extracellular space] <-> perillyl alcohol [cytosol] | several | - | - | -
phosphatidylglycerol transport | phosphatidylglycerol(1-) [extracellular space] <-> phosphatidylglycerol(1-) [cytosol] | several | - | - | -
PHEACGLN extracellular transport via diffusion | N(2)-phenylacetyl-L-glutamine [cytosol] <-> N(2)-phenylacetyl-L-glutamine [extracellular space] | several | - | - | -
Phylloquinone transport | H2O [cytosol] + ATP(4-) [cytosol] + phylloquinone [extracellular space] -> H+ [cytosol] + ADP(3-) [cytosol] + phosphate [cytosol] + phylloquinone [cytosol] | several | - | - | -
fatty acid transport via diffusion | phytanate [extracellular space] <-> phytanate [cytosol] | several | - | - | -
(R)-Pantetheine Amidohydrolase | H2O + pantetheine -> (R)-Pantothenate + Cysteaminium; 2-sulfanylethanaminium | extracellular space | 3.5.1.92 | - | -
Cysteamine:Oxygen Oxidoreductase, Extracellular | O2 + Cysteaminium; 2-sulfanylethanaminium -> H+ + Hypotaurine; 2-Aminoethanesulfinic acid | extracellular space | 1.13.11.19 | - | -
Progesterone transport | progesterone [extracellular space] <-> progesterone [cytosol] | several | - | - | -
diffusion of putriscine into the endothelial cells | 1,4-butanediammonium [extracellular space] <-> 1,4-butanediammonium [cytosol] | several | - | - | -
fatty acid transport via diffusion | pentadecanoate [extracellular space] <-> pentadecanoate [cytosol] | several | - | - | -
pyridoxamine transport via diffusion | Pyridoxamine [extracellular space] <-> Pyridoxamine [cytosol] | several | - | - | -
pyridoxine transport via diffusion | Pyridoxine [extracellular space] <-> Pyridoxine [cytosol] | several | - | - | -
Pyridoxal transport | Pyridoxal [extracellular space] <-> Pyridoxal [cytosol] | several | - | - | -
transport of ubiquinol into lymph | Ubiquinol-10 [cytosol] <-> Ubiquinol-10 [extracellular space] | several | - | - | -
Vesicular transport | ApoA1 [cytosol] <-> ApoA1 [extracellular space] | several | - | - | -
ATP-binding Cassette (ABC) TCDB:3.A.1.208.9 | H2O [endoplasmic reticulum] + ATP(4-) [endoplasmic reticulum] + bis(beta-glucosyluronate)bilirubin [endoplasmic reticulum] -> H+ [endoplasmic reticulum] + bis(beta-glucosyluronate)bilirubin [extracellular space] + ADP(3-) [endoplasmic reticulum] + phosphate [endoplasmic reticulum] | several | - | - | -
Facilitated diffusion | FAD [extracellular space] <-> FAD [cytosol] | several | - | - | -
Diffusion | Pyridoxal 5-phosphate [extracellular space] <-> Pyridoxal 5-phosphate [cytosol] | several | - | - | -
Facilitated diffusion | UTP [cytosol] <-> UTP [extracellular space] | several | - | - | -
ATP-binding Cassette (ABC) TCDB:3.A.1.204.5 | H2O [endoplasmic reticulum] + cholesterol [endoplasmic reticulum] + ATP(4-) [endoplasmic reticulum] -> H+ [endoplasmic reticulum] + cholesterol [extracellular space] + ADP(3-) [endoplasmic reticulum] + phosphate [endoplasmic reticulum] | several | - | - | -
Free diffusion | hydrosulfide [cytosol] <-> hydrosulfide [extracellular space] | several | - | - | -
Facilitated diffusion | Folate [extracellular space] -> Folate [cytosol] | several | - | - | -
Vesicular transport | H2O [peroxisome] + taurocholic acid [peroxisome] + ATP(4-) [peroxisome] -> H+ [peroxisome] + taurocholic acid [extracellular space] + phosphate [peroxisome] + ADP(3-) [peroxisome] | several | - | - | -
Vesicular transport | H2O [peroxisome] + ATP(4-) [peroxisome] + taurochenodeoxycholic acid [peroxisome] -> H+ [peroxisome] + phosphate [peroxisome] + ADP(3-) [peroxisome] + taurochenodeoxycholic acid [extracellular space] | several | - | - | -
Glycoside-Pentoside-Hexuronide (GPH):Cation Symporter TCDB:2.A.28.1.1 | 2 Sodium (1+) [extracellular space] + taurochenodeoxycholic acid [extracellular space] -> 2 Sodium (1+) [cytosol] + taurochenodeoxycholic acid [cytosol] | several | - | - | -
ATP-binding Cassette (ABC) TCDB:3.A.1.201.2 | H2O [cytosol] + ATP(4-) [cytosol] + taurochenodeoxycholic acid [cytosol] -> H+ [cytosol] + ADP(3-) [cytosol] + phosphate [cytosol] + taurochenodeoxycholic acid [extracellular space] | several | - | - | -
bile acid intracellular transport | taurochenodeoxycholic acid [extracellular space] <-> taurochenodeoxycholic acid [cytosol] | several | - | - | -
Transport reaction | Xanthurenic acid [cytosol] <-> Xanthurenic acid [extracellular space] | several | - | - | -
ATP Exporter (ATP-E) TCDB:9.A.6.1.1 | ATP(4-) [cytosol] <-> ATP(4-) [extracellular space] | several | - | - | -
Phosphopantetheine Adenylyltransferase, Extracellular | H+ + ATP(4-) + Pantetheine 4-phosphate -> Dephospho-CoA + Diphosphate(3-) | extracellular space | 2.7.7.3 | - | -
Free diffusion | formaldehyde [extracellular space] <-> formaldehyde [cytosol] | several | - | - | -
Facilitated diffusion | phosphate [cytosol] -> phosphate [extracellular space] | several | - | - | -
Utilized transport | Reduced glutathione [cytosol] -> Reduced glutathione [extracellular space] | several | - | - | -
Utilized transport | bilirubin(2-) [extracellular space] -> bilirubin(2-) [cytosol] | several | - | - | -
ATP-binding Cassette (ABC) TCDB:3.A.1.211.1 | H2O [cytosol] + ATP(4-) [cytosol] + GM4-pool [cytosol] -> 2 H+ [cytosol] + ADP(3-) [cytosol] + phosphate [cytosol] + GM4-pool [extracellular space] | several | - | - | -
ATP-binding Cassette (ABC) TCDB:3.A.1.208.15 | H2O [cytosol] + ATP(4-) [cytosol] + Reduced glutathione [cytosol] -> H+ [cytosol] + ADP(3-) [cytosol] + phosphate [cytosol] + Reduced glutathione [extracellular space] | several | - | - | -
ATP-binding Cassette (ABC) TCDB:3.A.1.208.7 | H2O [cytosol] + ATP(4-) [cytosol] + Urate [cytosol] -> H+ [cytosol] + ADP(3-) [cytosol] + phosphate [cytosol] + Urate [extracellular space] | several | - | - | -
ribitol transport via passive diffusion | D-ribitol [cytosol] -> D-ribitol [extracellular space] | several | - | - | -
fatty acid retinol efflux | fatty acid retinol [cytosol] -> fatty acid retinol [extracellular space] | several | - | - | -
fatty acid retinol efflux (9-cis) | fatty acid 9-cis-retinol [cytosol] -> fatty acid 9-cis-retinol [extracellular space] | several | - | - | -
fatty acid retinol efflux (11-cis) | fatty acid 11-cis-retinol [cytosol] -> fatty acid 11-cis-retinol [extracellular space] | several | - | - | -
retinoyl glucuronide efflux | retinoyl glucuronide; all-trans-Retinoyl-beta-glucuronide [cytosol] -> retinoyl glucuronide; all-trans-Retinoyl-beta-glucuronide [extracellular space] | several | - | - | -
Retinol transport via faciliated diffusion | All-trans-Retinol [extracellular space] -> All-trans-Retinol [cytosol] | several | - | - | -
ribose transport via diffusion | D-ribose [extracellular space] <-> D-ribose [cytosol] | several | - | - | -
ribose transport in via proton symporter | H+ [extracellular space] + D-ribose [extracellular space] -> H+ [cytosol] + D-ribose [cytosol] | several | - | - | -
RTOTAL2 transport | R total 2 position [extracellular space] <-> R total 2 position [cytosol] | several | - | - | -
RTOTAL3 transport | R total 3 position [extracellular space] <-> R total 3 position [cytosol] | several | - | - | -
s2l2fn2m2masn transport, Golgi to extracellular | PA6 [Golgi apparatus] -> PA6 [extracellular space] | several | - | - | -
Sarcosine transport (extracellular to cytosol) | Sarcosine [extracellular space] -> Sarcosine [cytosol] | several | - | - | -
D-sorbitol transport, extracellular | D-glucitol [cytosol] <-> D-glucitol [extracellular space] | several | - | - | -
Exit of sulfocysteine into extra-cellular space | S-Sulfo-L-cysteine [cytosol] <-> S-Sulfo-L-cysteine [extracellular space] | several | - | - | -
sphingosylphosphorylcholine transport (diffusion) | sphingosylphosphorylcholine [cytosol] <-> sphingosylphosphorylcholine [extracellular space] | several | - | - | -
sph1p transport | (2S,3R)-2-azaniumyl-3-hydroxyoctadecyl phosphate [cytosol] <-> (2S,3R)-2-azaniumyl-3-hydroxyoctadecyl phosphate [extracellular space] | several | - | - | -
sphingosine-1-phosphate transport | sphingosine 1-phosphate(1-) [cytosol] <-> sphingosine 1-phosphate(1-) [extracellular space] | several | - | - | -
SPMTDe transport | Spermidine [extracellular space] <-> Spermidine [cytosol] | several | - | - | -
absorption for spermine across the basolateral side | spermine(4+) [extracellular space] <-> spermine(4+) [cytosol] | several | - | - | -
D-tagatose uptake via diffusion | D-tagatose [extracellular space] -> D-tagatose [cytosol] | several | - | - | -
triacylglycerol transport | triglyceride [extracellular space] <-> triglyceride [cytosol] | several | - | - | -
xenobiotic transport | paclitaxel [extracellular space] <-> paclitaxel [cytosol] | several | - | - | -
Thiocyanate transport via diffusion (cytosol to extracellular) | thiocyanate [cytosol] -> thiocyanate [extracellular space] | several | - | - | -
fatty acid transport via diffusion | tetracosahexaenoate, n-3 [extracellular space] <-> tetracosahexaenoate, n-3 [cytosol] | several | - | - | -
fatty acid transport via diffusion | tetracosapentaenoic acid, n-3 [extracellular space] <-> tetracosapentaenoic acid, n-3 [cytosol] | several | - | - | -
fatty acid transport via diffusion | tetracosapentaenoic acid, n-6 [extracellular space] <-> tetracosapentaenoic acid, n-6 [cytosol] | several | - | - | -
fatty acid transport via diffusion | Tetracosatetraenoic acid (24:4n-6) [extracellular space] <-> Tetracosatetraenoic acid (24:4n-6) [cytosol] | several | - | - | -
fatty acid transport via diffusion | timnodonic acid C20:5, n-3 [extracellular space] <-> timnodonic acid C20:5, n-3 [cytosol] | several | - | - | -
xenobiotic transport | Tolbutamide c [extracellular space] <-> Tolbutamide c [cytosol] | several | - | - | -
Triiodothyronine sulfate transport (diffusion) | Triiodothyronine sulfate [cytosol] -> Triiodothyronine sulfate [extracellular space] | several | - | - | -
sulfonated testosterone transport | testosterone sulfate [cytosol] <-> testosterone sulfate [extracellular space] | several | - | - | -
Testosterone transport | testosterone [extracellular space] <-> testosterone [cytosol] | several | - | - | -
thromboxane A2 transport | thromboxane A2(1-) [extracellular space] <-> thromboxane A2(1-) [cytosol] | several | - | - | -
Tyramine O-sulfate transport (diffusion) | Tyramine O-sulfate [cytosol] -> Tyramine O-sulfate [extracellular space] | several | - | - | -
urate export from cytosol | Urate [cytosol] -> Urate [extracellular space] | several | - | - | -
fatty acid transport via diffusion | trans-vaccenate [extracellular space] <-> trans-vaccenate [cytosol] | several | - | - | -
Vitamin D2 release | vitamin D2; ergocalciferol [cytosol] -> vitamin D2; ergocalciferol [extracellular space] | several | - | - | -
Vitamin D3 release | Calciol; (+)-Vitamin D3 [cytosol] <-> Calciol; (+)-Vitamin D3 [extracellular space] | several | - | - | -
xenobiotic transport | omega hydroxy dodecanoate (n-C12:0) [extracellular space] <-> omega hydroxy dodecanoate (n-C12:0) [cytosol] | several | - | - | -
xenobiotic transport | omega hydroxy hexadecanoate (n-C16:0) [extracellular space] <-> omega hydroxy hexadecanoate (n-C16:0) [cytosol] | several | - | - | -
omega hydroxy testosterone transport | w hydroxy testosterone; 19-Hydroxytestosterone [cytosol] <-> w hydroxy testosterone; 19-Hydroxytestosterone [extracellular space] | several | - | - | -
xenobiotic transport | omega hydroxy tetradecanoate (n-C14:0) [extracellular space] <-> omega hydroxy tetradecanoate (n-C14:0) [cytosol] | several | - | - | -
cholesterol ester transporter | cholesterol ester [extracellular space] <-> cholesterol ester [cytosol] | several | - | - | -
cholesterol ester transporter | cholesterol ester [extracellular space] <-> cholesterol ester [cytosol] | several | - | - | -
24 trihydroxy cholesterol transport | (24S)-7alpha,24-dihydroxycholesterol [cytosol] <-> (24S)-7alpha,24-dihydroxycholesterol [extracellular space] | several | - | - | -
25 trihydroxy cholesterol transport | 7alpha,25-dihydroxycholesterol [cytosol] <-> 7alpha,25-dihydroxycholesterol [extracellular space] | several | - | - | -
27 trihydroxy cholesterol transport | 7alpha,26-dihydroxycholesterol [cytosol] <-> 7alpha,26-dihydroxycholesterol [extracellular space] | several | - | - | -
Xylitol transport via passive diffusion | xylitol [extracellular space] <-> xylitol [cytosol] | several | - | - | -
gamma-Tocopherol (Vit. E) transport | gamma-tocopherol [extracellular space] -> gamma-tocopherol [cytosol] | several | - | - | -
BiGGRxn05 | 4 H+ [extracellular space] + 4 Fe2+ [extracellular space] + O2 [extracellular space] <-> 2 H2O [extracellular space] + 4 Fe3+ [cytosol] | several | - | 100755339 | -
transport of ferrous iron into blood | Fe3+ [cytosol] -> Fe3+ [extracellular space] | several | - | 100770310 | -
BiGGEx09 | hyaluronan [extracellular space] -> Hyaluronan [cytosol] | several | - | - | -
DDRxns060 | deoxycholate [cytosol] <-> deoxycholate [extracellular space] | several | - | - | -
DDRxns062 | taurodeoxycholate [cytosol] <-> taurodeoxycholate [extracellular space] | several | - | - | -
DDRxns182 | maltotriose [cytosol] <-> maltotriose [extracellular space] | several | - | - | -
DDRxns184 | maltoheptaose [cytosol] <-> maltoheptaose [extracellular space] | several | - | - | -
EDRxns004 | chitin [cytosol] <-> chitin [extracellular space] | several | - | - | -
EDRxns036 | (5Z,9E,14Z)-(8xi,11R,12S)-11,12-epoxy-8-hydroxyicosa-5,9,14-trienoate [cytosol] <-> (5Z,9E,14Z)-(8xi,11R,12S)-11,12-epoxy-8-hydroxyicosa-5,9,14-trienoate [extracellular space] | several | - | - | -
SameRxns048 | 7,8-dihydroneopterin 3-triphosphate(4-) [cytosol] <-> 7,8-dihydroneopterin 3-triphosphate(4-) [extracellular space] | several | - | - | -
SameRxns050 | hypothiocyanite [cytosol] <-> hypothiocyanite [extracellular space] | several | - | - | -
SameRxns062 | N-acetyl-seryl-aspartyl-lysyl-proline [cytosol] <-> N-acetyl-seryl-aspartyl-lysyl-proline [extracellular space] | several | - | - | -
SameRxns063 | lysyl-proline [cytosol] <-> lysyl-proline [extracellular space] | several | - | - | -
SameRxns064 | N-acetyl-seryl-aspartate [cytosol] <-> N-acetyl-seryl-aspartate [extracellular space] | several | - | - | -
SameRxns066 | kinetensin 1-7 [cytosol] <-> kinetensin 1-7 [extracellular space] | several | - | - | -
SameRxns068 | kinetensin 1-8 [cytosol] <-> kinetensin 1-8 [extracellular space] | several | - | - | -
SameRxns069 | hypochlorous acid [cytosol] <-> hypochlorous acid [extracellular space] | several | - | - | -
SameRxns070 | nitryl chloride [cytosol] <-> nitryl chloride [extracellular space] | several | - | - | -
SameRxns075 | beta-casomorphin [cytosol] <-> beta-casomorphin [extracellular space] | several | - | - | -
SameRxns076 | beta-casomorphin (1-6) [cytosol] <-> beta-casomorphin (1-6) [extracellular space] | several | - | - | -
SameRxns077 | neocasomorphin [cytosol] <-> neocasomorphin [extracellular space] | several | - | - | -
SameRxns078 | neocasomorphin (1-5) [cytosol] <-> neocasomorphin (1-5) [extracellular space] | several | - | - | -
SameRxns079 | apelin-13 [cytosol] <-> apelin-13 [extracellular space] | several | - | - | -
SameRxns080 | apelin (1-12) [cytosol] <-> apelin (1-12) [extracellular space] | several | - | - | -
SameRxns081 | 2,3-cyclic UMP(1-) [cytosol] <-> 2,3-cyclic UMP(1-) [extracellular space] | several | - | - | -
SameRxns082 | 3-UMP(2-) [cytosol] <-> 3-UMP(2-) [extracellular space] | several | - | - | -
SameRxns083 | neuromedin N [cytosol] <-> neuromedin N [extracellular space] | several | - | - | -
SameRxns084 | neuromedin N (1-4) [cytosol] <-> neuromedin N (1-4) [extracellular space] | several | - | - | -
SameRxns087 | ADP-D-ribose 2-phosphate(4-) [cytosol] <-> ADP-D-ribose 2-phosphate(4-) [extracellular space] | several | - | - | -
SameRxns095 | IMP [cytosol] <-> IMP [extracellular space] | several | - | - | -
SameRxns117 | alloxan [cytosol] <-> alloxan [extracellular space] | several | - | - | -
SameRxns124 | sphingomyelin betaine [extracellular space] <-> sphingomyelin betaine [cytosol] | several | - | - | -
SameRxns125 | Trehalose [extracellular space] <-> Trehalose [cytosol] | several | - | - | -
SameRxns126 | maltononaose [cytosol] <-> maltononaose [extracellular space] | several | - | - | -
SameRxns127 | maltodecaose [cytosol] <-> maltodecaose [extracellular space] | several | - | - | -
SameRxns138 | spermine dialdehyde [cytosol] <-> spermine dialdehyde [extracellular space] | several | - | - | -
SameRxns139 | spermidine dialdehyde [cytosol] <-> spermidine dialdehyde [extracellular space] | several | - | - | -
SameRxns143 | gama-L-glutamyl-L-alanine [cytosol] <-> 5-L-Glutamyl-L-alanine [extracellular space] | several | - | - | -
fatty acid transport via diffusion | Hexadecenoate (n-C16:1) [extracellular space] <-> Hexadecenoate (n-C16:1) [cytosol] | several | - | (100774950) or (100774029) | -
ATP-binding Cassette (ABC) TCDB:3.A.1.211.1 | H2O [cytosol] + ATP(4-) [cytosol] + Hexadecenoate (n-C16:1) [cytosol] -> H+ [cytosol] + ADP(3-) [cytosol] + phosphate [cytosol] + Hexadecenoate (n-C16:1) [extracellular space] | several | - | - | -
Histamine uniport | histamium [extracellular space] <-> histamium [cytosol] | several | - | (100763775) or (100761164) | -
Histamine secretion via secretory vesicle (ATP driven) | 2 H2O [cytosol] + 2 ATP(4-) [cytosol] + 3 histamium [cytosol] -> 2 H+ [cytosol] + 2 ADP(3-) [cytosol] + 2 phosphate [cytosol] + 3 histamium [extracellular space] | several | - | (100774860) or (100755842) | -
D-proline reversible transport via proton symport | H+ [extracellular space] + D-proline [extracellular space] <-> H+ [cytosol] + D-proline [cytosol] | several | - | (100765800) or (100766093) | -
D-proline transport, extracellular | D-proline [cytosol] <-> D-proline [extracellular space] | several | - | - | -
thymidine transport in via sodium symport | Sodium (1+) [extracellular space] + Thymidine [extracellular space] -> Sodium (1+) [cytosol] + Thymidine [cytosol] | several | - | (100751684) or (100774101) | -
fatty acid transport | tetradecanoate (n-C14:0) [extracellular space] <-> tetradecanoate (n-C14:0) [cytosol] | several | - | (100774950) or (100774029) | -
ATP-binding Cassette (ABC) TCDB:3.A.1.211.1 | H2O [cytosol] + tetradecanoate (n-C14:0) [cytosol] + ATP(4-) [cytosol] -> H+ [cytosol] + ADP(3-) [cytosol] + phosphate [cytosol] + tetradecanoate (n-C14:0) [extracellular space] | several | - | - | -
uridine transport in via sodium symport | Sodium (1+) [extracellular space] + Uridine [extracellular space] -> Sodium (1+) [cytosol] + Uridine [cytosol] | several | - | (100751684) or (100774101) | -
adenosine transport (1:2 Na/Adn cotransport) | 2 Sodium (1+) [extracellular space] + adenosine [extracellular space] -> 2 Sodium (1+) [cytosol] + adenosine [cytosol] | several | - | 100758335 | -
cytidine transport (1:2 Na/cytd cotransport) | 2 Sodium (1+) [extracellular space] + Cytidine [extracellular space] -> 2 Sodium (1+) [cytosol] + Cytidine [cytosol] | several | - | 100758335 | -
estrone-3-sulfate transport via sodium cotransport | 2 Sodium (1+) [extracellular space] + estrone 3-sulfate(1-) [extracellular space] -> 2 Sodium (1+) [cytosol] + estrone 3-sulfate(1-) [cytosol] | several | - | 100756998 | -
thymidine transport (1:2 Na/Thymd cotransport) | 2 Sodium (1+) [extracellular space] + Thymidine [extracellular space] -> 2 Sodium (1+) [cytosol] + Thymidine [cytosol] | several | - | 100758335 | -
uridine transport in via sodium symport (1:2) | 2 Sodium (1+) [extracellular space] + Uridine [extracellular space] -> 2 Sodium (1+) [cytosol] + Uridine [cytosol] | several | - | 100758335 | -
ATP-binding Cassette (ABC) TCDB:3.A.1.211.1 | H2O [cytosol] + Dodecanoate (n-C12:0) [cytosol] + ATP(4-) [cytosol] -> H+ [cytosol] + ADP(3-) [cytosol] + phosphate [cytosol] + Dodecanoate (n-C12:0) [extracellular space] | several | - | - | -
Proposed Fatty Acid Transporter (FAT) TCDB:4.C.1.1.5 | Dodecanoate (n-C12:0) [extracellular space] -> Dodecanoate (n-C12:0) [cytosol] | several | - | - | -
fatty acid transport via diffusion | all-cis-icosa-8,11,14-trienoate [extracellular space] <-> all-cis-icosa-8,11,14-trienoate [cytosol] | several | - | - | -
ATP-binding Cassette (ABC) TCDB:3.A.1.211.1 | H2O [cytosol] + ATP(4-) [cytosol] + all-cis-icosa-8,11,14-trienoate [cytosol] -> H+ [cytosol] + ADP(3-) [cytosol] + phosphate [cytosol] + all-cis-icosa-8,11,14-trienoate [extracellular space] | several | - | - | -
fatty acid transport via diffusion | elaidate [extracellular space] <-> elaidate [cytosol] | several | - | - | -
ATP-binding Cassette (ABC) TCDB:3.A.1.211.1 | H2O [cytosol] + ATP(4-) [cytosol] + elaidate [cytosol] -> H+ [cytosol] + ADP(3-) [cytosol] + phosphate [cytosol] + elaidate [extracellular space] | several | - | - | -
Linoleic acid (n-C18:2) transport in via diffusion | linoleate [extracellular space] <-> linoleate [cytosol] | several | - | - | -
ATP-binding Cassette (ABC) TCDB:3.A.1.211.1 | H2O [cytosol] + ATP(4-) [cytosol] + linoleate [cytosol] -> H+ [cytosol] + ADP(3-) [cytosol] + phosphate [cytosol] + linoleate [extracellular space] | several | - | - | -
fatty acid transport via diffusion | alpha-linolenate [extracellular space] <-> alpha-linolenate [cytosol] | several | - | - | -
ATP-binding Cassette (ABC) TCDB:3.A.1.211.1 | H2O [cytosol] + ATP(4-) [cytosol] + alpha-linolenate [cytosol] -> H+ [cytosol] + ADP(3-) [cytosol] + phosphate [cytosol] + alpha-linolenate [extracellular space] | several | - | - | -
fatty acid transport via diffusion | gamma-linolenate [extracellular space] <-> gamma-linolenate [cytosol] | several | - | - | -
ATP-binding Cassette (ABC) TCDB:3.A.1.211.1 | H2O [cytosol] + ATP(4-) [cytosol] + gamma-linolenate [cytosol] -> H+ [cytosol] + ADP(3-) [cytosol] + phosphate [cytosol] + gamma-linolenate [extracellular space] | several | - | - | -
fatty acid transport via diffusion | Nervonate; cis-15-Tetracosenoate [extracellular space] <-> Nervonate; cis-15-Tetracosenoate [cytosol] | several | - | - | -
fatty acid transport via diffusion | octadecanoate (n-C18:0) [extracellular space] <-> octadecanoate (n-C18:0) [cytosol] | several | - | - | -
fatty acid transport via diffusion | octadecenoate (n-C18:1); cis-9-Octadecenoate [extracellular space] <-> octadecenoate (n-C18:1); cis-9-Octadecenoate [cytosol] | several | - | - | -
ATP-binding Cassette (ABC) TCDB:3.A.1.211.1 | H2O [cytosol] + ATP(4-) [cytosol] + octadecenoate (n-C18:1); cis-9-Octadecenoate [cytosol] -> H+ [cytosol] + ADP(3-) [cytosol] + phosphate [cytosol] + octadecenoate (n-C18:1); cis-9-Octadecenoate [extracellular space] | several | - | - | -
Resistance-Nodulation-Cell Division (RND) TCDB:2.A.65.1.1 | Sodium (1+) [extracellular space] + bilirubin(2-) [extracellular space] -> Sodium (1+) [cytosol] + bilirubin(2-) [cytosol] | several | - | - | -
Concentrative Nucleoside Transporter (CNT) TCDB:2.A.41.2.3 | Sodium (1+) [extracellular space] + 2-deoxyadenosine [extracellular space] -> Sodium (1+) [cytosol] + 2-deoxyadenosine [cytosol] | several | - | - | -
Concentrative Nucleoside Transporter (CNT) TCDB:2.A.41.2.3 | Sodium (1+) [extracellular space] + 2-deoxycytidine [extracellular space] -> Sodium (1+) [cytosol] + 2-deoxycytidine [cytosol] | several | - | - | -
Concentrative Nucleoside Transporter (CNT) TCDB:2.A.41.2.4 | Sodium (1+) [extracellular space] + Deoxyguanosine [extracellular space] -> Sodium (1+) [cytosol] + Deoxyguanosine [cytosol] | several | - | - | -
Glycoside-Pentoside-Hexuronide (GPH):Cation Symporter TCDB:2.A.28.1.1 | 2 Sodium (1+) [extracellular space] + taurolithocholate [extracellular space] -> 2 Sodium (1+) [cytosol] + taurolithocholate [cytosol] | several | - | - | -
Glycoside-Pentoside-Hexuronide (GPH):Cation Symporter TCDB:2.A.28.1.1 | 2 Sodium (1+) [extracellular space] + glycolithocholate [extracellular space] -> 2 Sodium (1+) [cytosol] + glycolithocholate [cytosol] | several | - | - | -
Glycoside-Pentoside-Hexuronide (GPH):Cation Symporter TCDB:2.A.28.1.1 | 2 Sodium (1+) [extracellular space] + tauroursodeoxycholate [extracellular space] -> 2 Sodium (1+) [cytosol] + tauroursodeoxycholate [cytosol] | several | - | - | -
Glycoside-Pentoside-Hexuronide (GPH):Cation Symporter TCDB:2.A.28.1.1 | 2 Sodium (1+) [extracellular space] + glycoursodeoxycholate [extracellular space] -> 2 Sodium (1+) [cytosol] + glycoursodeoxycholate [cytosol] | several | - | - | -
Glycoside-Pentoside-Hexuronide (GPH):Cation Symporter TCDB:2.A.28.1.1 | 2 Sodium (1+) [extracellular space] + sulfochenodeoxycholate [extracellular space] -> 2 Sodium (1+) [cytosol] + sulfochenodeoxycholate [cytosol] | several | - | - | -
ATP-binding Cassette (ABC) TCDB:3.A.1.211.1 | H2O [cytosol] + ATP(4-) [cytosol] + stearidonic acid C18:4, n-3 [cytosol] -> H+ [cytosol] + ADP(3-) [cytosol] + phosphate [cytosol] + stearidonic acid C18:4, n-3 [extracellular space] | several | - | - | -
fatty acid transport via diffusion | stearidonic acid C18:4, n-3 [extracellular space] <-> stearidonic acid C18:4, n-3 [cytosol] | several | - | - | -
Zinc (Zn2+)-Iron (Fe2+) Permease (ZIP), TCDB:2.A.55.2.3 | H+ [extracellular space] + Zinc [extracellular space] -> H+ [cytosol] + Zinc [cytosol] | several | - | - | -
Cation Diffusion Facilitator (CDF) TCDB:2.A.4.2.3 | Zinc [cytosol] -> Zinc [extracellular space] | several | - | - | -
Major Facilitator(MFS) TCDB:2.A.1.14.6 | Sodium (1+) [extracellular space] + phosphate [extracellular space] -> phosphate [cytosol] + Sodium (1+) [cytosol] | several | - | - | -
Concentrative Nucleoside Transporter (CNT) TCDB:2.A.41.2.3 | Sodium (1+) [extracellular space] + Deoxyuridine [extracellular space] -> Sodium (1+) [cytosol] + Deoxyuridine [cytosol] | several | - | - | -
Concentrative Nucleoside Transporter (CNT) TCDB:2.A.41.2.4 | Sodium (1+) [extracellular space] + Deoxyinosine [extracellular space] -> Sodium (1+) [cytosol] + Deoxyinosine [cytosol] | several | - | - | -

Subsystem: TRANSPORT, EXTRACELLULAR